Histidine metabolism in Staphylococcus aureus D30
Subsystem of AGORA2 Staphylococcus aureus D30, a genome-scale metabolic model of Staphylococcus aureus D30, version 2.01. It holds 17 reactions and 16 genes.

reaction | equation | compartment | EC | gene rule | PMID
ATPPRT: ATP phosphoribosyltransferase | ATP + 5-Phospho-alpha-D-ribose 1-diphosphate → Diphosphate + 1-(5-Phosphoribosyl)-ATP | cytosol | 2.4.2.17 | 455227.3.2303_2.peg | -
PRATPP: phosphoribosyl-ATP pyrophosphatase | Water + 1-(5-Phosphoribosyl)-ATP → proton + Diphosphate + 1-(5-Phosphoribosyl)-AMP | cytosol | 3.6.1.31 | 455227.3.2295_5_4.peg | -
PRAMPC: phosphoribosyl-AMP cyclohydrolase | Water + 1-(5-Phosphoribosyl)-AMP → 1-(5-Phosphoribosyl)-5-[(5-phosphoribosylamino)methylideneamino]imidazole-4-carboxamide | cytosol | 3.5.4.19 | 455227.3.2295_5_4.peg | -
PRMICI: 1-(5-phosphoribosyl)-5-[(5-phosphoribosylamino)methylideneamino)imidazole-4-carboxamide isomerase | 1-(5-Phosphoribosyl)-5-[(5-phosphoribosylamino)methylideneamino]imidazole-4-carboxamide ⇌ 5-[(5-phospho-1-deoxyribulos-1-ylamino)methylideneamino]-1-(5-phosphoribosyl)imidazole-4-carboxamide | cytosol | 5.3.1.16 | 455227.3.2297_6.peg | -
IG3PS: Imidazole-glycerol-3-phosphate synthase | L-glutamine + 5-[(5-phospho-1-deoxyribulos-1-ylamino)methylideneamino]-1-(5-phosphoribosyl)imidazole-4-carboxamide → 5-Amino-1-(5-Phospho-D-ribosyl)imidazole-4-carboxamide + D-erythro-1-(Imidazol-4-yl)glycerol 3-phosphate + L-glutamate + proton | cytosol | 2.4.2.- | 455227.3.2298_7.peg | -
IGPDH: imidazoleglycerol-phosphate dehydratase | D-erythro-1-(Imidazol-4-yl)glycerol 3-phosphate → Water + 3-(Imidazol-4-yl)-2-oxopropyl phosphate | cytosol | 4.2.1.19 | 455227.3.2299_8.peg | -
HSTPTr: Histidinol-phosphate aminotransferase (EC 2.6.1.9) | 2-Oxoglutarate + L-Histidinol phosphate ⇌ L-glutamate + 3-(Imidazol-4-yl)-2-oxopropyl phosphate | cytosol | 2.6.1.9 | SAD30_RS06775 and SAD30_RS15385 | -
HISTP: histidinol-phosphatase | Water + L-Histidinol phosphate → L-Histidinol + hydrogenphosphate | cytosol | 3.1.3.15 | - | -
HISTD: histidinol dehydrogenase | Water + L-Histidinol + 2 Nicotinamide adenine dinucleotide → 3 proton + L-histidine + 2 Nicotinamide adenine dinucleotide - reduced | cytosol | 1.1.1.23 | 455227.3.2301_15.peg | -
HISD: Histidase | L-histidine → Ammonium + Urocanate | cytosol | 4.3.1.3 | SAD30_RS11900 | -
URCN: Urocanase | Water + Urocanate → 4-Imidazolone-5-propanoate | cytosol | 4.2.1.49 | SAD30_RS13605 | -
IZPN: Imidazolonepropionase | 4-Imidazolone-5-propanoate + Water → N-Formimidoyl-L-glutamate + proton | cytosol | 3.5.2.7 | SAD30_RS13610 | -
FGLU: formimidoylglutamase | N-Formimidoyl-L-glutamate + Water + proton → Formamide + L-glutamate | cytosol | 3.5.3.8 | SAD30_RS13590 | -
HISTDOX: L-histidinol:NAD+ oxidoreductase | L-Histidinol + Nicotinamide adenine dinucleotide ⇌ proton + L-Histidinal + Nicotinamide adenine dinucleotide - reduced | cytosol | - | SAD30_RS15390 | -
HISTLOX: L-histidinal:NAD+ oxidoreductase | Water + L-Histidinal + Nicotinamide adenine dinucleotide → 2 proton + L-histidine + Nicotinamide adenine dinucleotide - reduced | cytosol | - | SAD30_RS15390 | -
IMACTD: Imidazole Acetaldeyde Dehydrogenase | Water + imidazole-4-acetaldehyde + Nicotinamide adenine dinucleotide → 2 proton + imidazol-4-ylacetate + Nicotinamide adenine dinucleotide - reduced | cytosol | 1.2.1.3 | SAD30_RS10955 or SAD30_RS14330 | -
INHINDH: iad[c] amidohydrolase | Water + Indole-3-acetamide → indole-3-acetate + Ammonium | cytosol | 3.5.1.4 | SAD30_RS14665 | -